One subsystem of 29349.0 (lanl/friendlyNets), a genome-scale metabolic model of Alkalithermobacter paradoxus: 5 reactions and 5 genes.
The model file names no subsystems; reactions are grouped by the subsystem or pathway that their identifiers have in BiGG, VMH, KEGG or MetaCyc, so a group may be only a fragment of its pathway.

1. 5-Amino-2-oxopentanoate:2-oxoglutarate aminotransferase, EC 2.6.1.9
   2-Oxoglutarate + L-histidinol-phosphate <=> imidazole acetol-phosphate + L-Glutamate  (cytosol)
   Genes: WP_079413444.1

2. 5-Formiminotetrahydrofolate:L-glutamate N-formiminotransferase, EC 2.1.2.5
   L-Glutamate + 5-Formiminotetrahydrofolate <=> Tetrahydrofolate + N-Formimino-L-glutamate  (cytosol)
   Genes: WP_079411611.1 or WP_079411611.1

3. L-histidine ammonia-lyase (urocanate-forming), EC 4.3.1.3
   L-Histidine => Urocanate + NH3  (cytosol)
   Genes: WP_079411607.1

4. 4,5-Dihydro-4-oxo-5-imidazolepropanoate hydro-lyase, EC 4.2.1.49
   H+ + 4-Imidazolone-5-propanoate <=> H2O + Urocanate  (cytosol)
   Genes: WP_079411609.1

5. 4-imidazolone-5-propanoate amidohydrolase, EC 3.5.2.7
   4-Imidazolone-5-propanoate + H2O + H+ => N-Formimino-L-glutamate  (cytosol)
   Genes: WP_079411613.1

Genes: WP_079413444.1, WP_079411607.1, WP_079411613.1, WP_079411609.1, WP_079411611.1

Subsystem: Histidine metabolism